Glutamate metabolism in Enterococcus faecalis B69486
Subsystem of AGORA2 Enterococcus faecalis B69486, a genome-scale metabolic model of Enterococcus faecalis B69486, version 2.01. It holds 5 reactions and 5 genes.

reaction | equation | compartment | EC | gene rule | PMID
glutamate racemase | D-Glutamate <-> L-glutamate | cytosol | 5.1.1.3 | 1151189.3.1636.peg | -
L-Alanine Transaminase | 2-Oxoglutarate + L-alanine <-> L-glutamate + Pyruvate | cytosol | 2.6.1.2 | 1151189.3.1451.peg | -
Glutamine Synthetase | ATP + L-glutamate + Ammonium -> ADP + L-glutamine + H+ + phosphate | cytosol | 6.3.1.2 | 1151189.3.633_18.peg | -
L-Glutamate:NADP+ oxidoreductase (transaminating) | 2 L-glutamate + NADP+ <-> 2-Oxoglutarate + L-glutamine + H+ + NADPH | cytosol | 1.4.1.13 | (Q99_RS05915 or Q99_RS05815) and unknown gene | -
1-pyrroline-5-carboxylate dehydrogenase | 1-Pyrroline-5-carboxylate + 2 H2O + NAD+ -> L-glutamate + H+ + NADH | cytosol | 1.5.1.12 | - | -